AGORA2 Escherichia coli P0302308 11: Fatty acid synthesis
Organism: Escherichia coli P0302308 11
127 reactions and 10 genes.

reaction | equation | compartment | EC | gene rule | PMID
3OAS2M3: 2-methylpropionyl-ACPmalonyl-[acyl-carrier-protein] C-acyltransferase (decarboxylating) | 2-methylpropionyl-ACP,isobutyryl-ACP + H+ + Malonyl-[acyl-carrier protein] => 4-methyl-3-oxo-pentanoyl-ACP + acyl carrier protein + CO2 | cytosol | 2.3.1.41 | ECP030230811_RS06855 and ECP030230811_RS06835 | -
3OAR4M5: 4-methyl-3-oxo-pentanoyl-ACPNADP+ oxidoreductase | 4-methyl-3-oxo-pentanoyl-ACP + H+ + NADPH <=> 4-methyl-3-hydroxy-pentanoyl-ACP + NADP+ | cytosol | 1.1.1.100 | ECP030230811_RS06845 or ECP030230811_RS23640 | -
3OAS3M4: 3-methylbutanoyl-ACPmalonyl-[acyl-carrier-protein] C-acyltransferase (decarboxylating) | 3-methylbutanoyl-ACP,isovaleryl-ACP + H+ + Malonyl-[acyl-carrier protein] => 5-methyl-3-oxo-hexanoyl-ACP + acyl carrier protein + CO2 | cytosol | 2.3.1.41 | ECP030230811_RS06835 and ECP030230811_RS06855 | -
3OAR5M6: 5-methyl-3-oxo-hexanoyl-ACPNADP+ oxidoreductase | 5-methyl-3-oxo-hexanoyl-ACP + H+ + NADPH <=> 5-methyl-3-hydroxy-hexanoyl-ACP + NADP+ | cytosol | 1.1.1.100 | ECP030230811_RS06845 or ECP030230811_RS23640 | -
3HAD5M6: 5-methyl-3-hydroxy-hexanoyl-ACP hydro-lyase | 5-methyl-3-hydroxy-hexanoyl-ACP => 5-methyl-trans-hex-2-enoyl-ACP + H2O | cytosol | 4.2.1.59 | - | -
EAR5M6x: 5-methyl-trans-hex-2-enoyl-ACPNAD+ oxidoreductase (A-specific) | 5-methyl-trans-hex-2-enoyl-ACP + H+ + NADH => 5-methyl-hexanoyl-ACP + NAD+ | cytosol | 1.3.1.9 | ECP030230811_RS07780 | -
3OAS5M6: 5-methyl-hexanoyl-ACPmalonyl-[acyl-carrier-protein] C-acyltransferase (decarboxylating) | 5-methyl-hexanoyl-ACP + H+ + Malonyl-[acyl-carrier protein] => 7-methyl-3-oxo-octanoyl-ACP + acyl carrier protein + CO2 | cytosol | 2.3.1.41 | ECP030230811_RS06855 and ECP030230811_RS06835 | -
3OAR7M8: 7-methyl-3-oxo-octanoyl-ACPNADP+ oxidoreductase | 7-methyl-3-oxo-octanoyl-ACP + H+ + NADPH <=> 7-methyl-3-hydroxy-octanoyl-ACP + NADP+ | cytosol | 1.1.1.100 | ECP030230811_RS06845 or ECP030230811_RS23640 | -
3HAD7M8: 7-methyl-3-hydroxy-octanoyl-ACP hydro-lyase | 7-methyl-3-hydroxy-octanoyl-ACP => 7-methyl-trans-oct-2-enoyl-ACP + H2O | cytosol | 4.2.1.59 | - | -
EAR7M8x: 7-methyl-trans-oct-2-enoyl-ACPNAD+ oxidoreductase (A-specific) | 7-methyl-trans-oct-2-enoyl-ACP + H+ + NADH => 7-methyl-octanoyl-ACP + NAD+ | cytosol | 1.3.1.9 | ECP030230811_RS07780 | -
3OAS7M8: 7-methyl-octanoyl-ACPmalonyl-[acyl-carrier-protein] C-acyltransferase (decarboxylating) | 7-methyl-octanoyl-ACP + H+ + Malonyl-[acyl-carrier protein] => 9-methyl-3-oxo-decanoyl-ACP + acyl carrier protein + CO2 | cytosol | 2.3.1.41 | ECP030230811_RS06855 and ECP030230811_RS06835 | -
3OAR9M10: 9-methyl-3-oxo-decanoyl-ACPNADP+ oxidoreductase | 9-methyl-3-oxo-decanoyl-ACP + H+ + NADPH <=> 9-methyl-3-hydroxy-decanoyl-ACP + NADP+ | cytosol | 1.1.1.100 | ECP030230811_RS06845 or ECP030230811_RS23640 | -
3HAD9M10: 9-methyl-3-hydroxy-decanoyl-ACP hydro-lyase | 9-methyl-3-hydroxy-decanoyl-ACP => 9-methyl-trans-dec-2-enoyl-ACP + H2O | cytosol | 4.2.1.59 | - | -
EAR9M10x: 9-methyl-trans-dec-2-enoyl-ACPNAD+ oxidoreductase (A-specific) | 9-methyl-trans-dec-2-enoyl-ACP + H+ + NADH => 9-methyl-decanoyl-ACP + NAD+ | cytosol | 1.3.1.9 | ECP030230811_RS07780 | -
3OAS9M10: 9-methyl-decanoyl-ACPmalonyl-[acyl-carrier-protein] C-acyltransferase (decarboxylating) | 9-methyl-decanoyl-ACP + H+ + Malonyl-[acyl-carrier protein] => 11-methyl-3-oxo-dodecanoyl-ACP + acyl carrier protein + CO2 | cytosol | 2.3.1.41 | ECP030230811_RS06835 and ECP030230811_RS06855 | -
3OAR11M12: 11-methyl-3-oxo-dodecanoyl-ACPNADP+ oxidoreductase | 11-methyl-3-oxo-dodecanoyl-ACP + H+ + NADPH <=> 11-methyl-3-hydroxy-dodecanoyl-ACP + NADP+ | cytosol | 1.1.1.100 | ECP030230811_RS06845 or ECP030230811_RS23640 | -
3HAD11M12: 11-methyl-3-hydroxy-dodecanoyl-ACP hydro-lyase | 11-methyl-3-hydroxy-dodecanoyl-ACP => 11-methyl-trans-dodec-2-enoyl-ACP + H2O | cytosol | 4.2.1.59 | - | -
EAR11M12x: 11-methyl-trans-dodec-2-enoyl-ACPNAD+ oxidoreductase (A-specific) | 11-methyl-trans-dodec-2-enoyl-ACP + H+ + NADH => 11-methyl-dodecanoyl-ACP + NAD+ | cytosol | 1.3.1.9 | ECP030230811_RS07780 | -
3OAS11M12: 11-methyl-dodecanoyl-ACPmalonyl-[acyl-carrier-protein] C-acyltransferase (decarboxylating) | 11-methyl-dodecanoyl-ACP + H+ + Malonyl-[acyl-carrier protein] => 13-methyl-3-oxo-tetra-decanoyl-ACP + acyl carrier protein + CO2 | cytosol | 2.3.1.41 | ECP030230811_RS06835 and ECP030230811_RS06855 | -
3OAR13M14: 13-methyl-3-oxo-tetra-decanoyl-ACPNADP+ oxidoreductase | 13-methyl-3-oxo-tetra-decanoyl-ACP + H+ + NADPH <=> 13-methyl-3-hydroxy-tetra-decanoyl-ACP + NADP+ | cytosol | 1.1.1.100 | ECP030230811_RS23640 or ECP030230811_RS06845 | -
3HAD13M14: 13-methyl-3-hydroxy-tetra-decanoyl-ACP hydro-lyase | 13-methyl-3-hydroxy-tetra-decanoyl-ACP => 13-methyl-trans-tetra-dec-2-enoyl-ACP + H2O | cytosol | 4.2.1.59 | - | -
EAR13M14x: 13-methyl-trans-tetra-dec-2-enoyl-ACPNAD+ oxidoreductase (A-specific) | 13-methyl-trans-tetra-dec-2-enoyl-ACP + H+ + NADH => 13-methyl-tetra-decanoyl-ACP + NAD+ | cytosol | 1.3.1.9 | ECP030230811_RS07780 | -
3OAS13M14: 13-methyl-tetra-decanoyl-ACPmalonyl-[acyl-carrier-protein] C-acyltransferase (decarboxylating) | 13-methyl-tetra-decanoyl-ACP + H+ + Malonyl-[acyl-carrier protein] => 15-methyl-3-oxo-hexa-decanoyl-ACP + acyl carrier protein + CO2 | cytosol | 2.3.1.41 | ECP030230811_RS06835 and ECP030230811_RS06855 | -
3OAR15M16: 15-methyl-3-oxo-hexa-decanoyl-ACPNADP+ oxidoreductase | 15-methyl-3-oxo-hexa-decanoyl-ACP + H+ + NADPH <=> 15-methyl-3-hydroxy-hexa-decanoyl-ACP + NADP+ | cytosol | 1.1.1.100 | ECP030230811_RS23640 or ECP030230811_RS06845 | -
3HAD15M16: 15-methyl-3-hydroxy-hexa-decanoyl-ACP hydro-lyase | 15-methyl-3-hydroxy-hexa-decanoyl-ACP => 15-methyl-trans-hexa-dec-2-enoyl-ACP + H2O | cytosol | 4.2.1.59 | - | -
EAR15M16x: 15-methyl-trans-hexa-dec-2-enoyl-ACPNAD+ oxidoreductase (A-specific) | 15-methyl-trans-hexa-dec-2-enoyl-ACP + H+ + NADH => 15-methyl-hexa-decanoyl-ACP + NAD+ | cytosol | 1.3.1.9 | ECP030230811_RS07780 | -
3OAS4M3O6: 4-methyl-3-oxo-hexanoyl-ACPmalonyl-[acyl-carrier-protein] C-acyltransferase (decarboxylating) | 2-methylbutanoyl-ACP,2-methylbutyryl-ACP + H+ + Malonyl-[acyl-carrier protein] => 4-methyl-3-oxo-hexanoyl-ACP + acyl carrier protein + CO2 | cytosol | 2.3.1.41 | ECP030230811_RS06855 and ECP030230811_RS06835 | -
3OAR4M6: 4-methyl-3-oxo-hexanoyl-ACPNADP+ oxidoreductase | 4-methyl-3-oxo-hexanoyl-ACP + H+ + NADPH <=> 4-methyl-3-hydroxy-hexanoyl-ACP + NADP+ | cytosol | 1.1.1.100 | ECP030230811_RS23640 or ECP030230811_RS06845 | -
3HAD4M6: 4-methyl-3-hydroxy-hexanoyl-ACP hydro-lyase | 4-methyl-3-hydroxy-hexanoyl-ACP => 4-methyl-trans-hex-2-enoyl-ACP + H2O | cytosol | 4.2.1.59 | - | -
EAR4M6x: 4-methyl-trans-hex-2-enoyl-ACPNAD+ oxidoreductase (A-specific) | 4-methyl-trans-hex-2-enoyl-ACP + H+ + NADH => 4-methyl-hexanoyl-ACP + NAD+ | cytosol | 1.3.1.9 | ECP030230811_RS07780 | -
3OAS4M6: 4-methyl-hexanoyl-ACPmalonyl-[acyl-carrier-protein] C-acyltransferase (decarboxylating) | 4-methyl-hexanoyl-ACP + H+ + Malonyl-[acyl-carrier protein] => 6-methyl-3-oxo-octanoyl-ACP + acyl carrier protein + CO2 | cytosol | 2.3.1.41 | ECP030230811_RS06855 and ECP030230811_RS06835 | -
3OAR6M8: 6-methyl-3-oxo-octanoyl-ACPNADP+ oxidoreductase | 6-methyl-3-oxo-octanoyl-ACP + H+ + NADPH <=> 6-methyl-3-hydroxy-octanoyl-ACP + NADP+ | cytosol | 1.1.1.100 | ECP030230811_RS06845 or ECP030230811_RS23640 | -
3HAD6M8: 6-methyl-3-hydroxy-octanoyl-ACP hydro-lyase | 6-methyl-3-hydroxy-octanoyl-ACP => 6-methyl-trans-oct-2-enoyl-ACP + H2O | cytosol | 4.2.1.59 | - | -
EAR6M8x: 6-methyl-trans-oct-2-enoyl-ACPNAD+ oxidoreductase (A-specific) | 6-methyl-trans-oct-2-enoyl-ACP + H+ + NADH => 6-methyl-octanoyl-ACP + NAD+ | cytosol | 1.3.1.9 | ECP030230811_RS07780 | -
3OAS6M8: 6-methyl-octanoyl-ACPmalonyl-[acyl-carrier-protein] C-acyltransferase (decarboxylating) | 6-methyl-octanoyl-ACP + H+ + Malonyl-[acyl-carrier protein] => 8-methyl-3-oxo-decanoyl-ACP + acyl carrier protein + CO2 | cytosol | 2.3.1.41 | ECP030230811_RS06835 and ECP030230811_RS06855 | -
3OAR8M10: 8-methyl-3-oxo-decanoyl-ACPNADP+ oxidoreductase | 8-methyl-3-oxo-decanoyl-ACP + H+ + NADPH <=> 8-methyl-3-hydroxy-decanoyl-ACP + NADP+ | cytosol | 1.1.1.100 | ECP030230811_RS23640 or ECP030230811_RS06845 | -
3HAD8M10: 8-methyl-3-hydroxy-decanoyl-ACP hydro-lyase | 8-methyl-3-hydroxy-decanoyl-ACP => 8-methyl-trans-dec-2-enoyl-ACP + H2O | cytosol | 4.2.1.59 | - | -
EAR8M10x: 8-methyl-trans-dec-2-enoyl-ACPNAD+ oxidoreductase (A-specific) | 8-methyl-trans-dec-2-enoyl-ACP + H+ + NADH => 8-methyl-decanoyl-ACP + NAD+ | cytosol | 1.3.1.9 | ECP030230811_RS07780 | -
3OAS8M10: 8-methyl-decanoyl-ACPmalonyl-[acyl-carrier-protein] C-acyltransferase (decarboxylating) | 8-methyl-decanoyl-ACP + H+ + Malonyl-[acyl-carrier protein] => 10-methyl-3-oxo-dodecanoyl-ACP + acyl carrier protein + CO2 | cytosol | 2.3.1.41 | ECP030230811_RS06855 and ECP030230811_RS06835 | -
3OAR10M12: 10-methyl-3-oxo-dodecanoyl-ACPNADP+ oxidoreductase | 10-methyl-3-oxo-dodecanoyl-ACP + H+ + NADPH <=> 10-methyl-3-hydroxy-dodecanoyl-ACP + NADP+ | cytosol | 1.1.1.100 | ECP030230811_RS06845 or ECP030230811_RS23640 | -
3HAD10M12: 10-methyl-3-hydroxy-dodecanoyl-ACP hydro-lyase | 10-methyl-3-hydroxy-dodecanoyl-ACP => 10-methyl-trans-dodec-2-enoyl-ACP + H2O | cytosol | 4.2.1.59 | - | -
EAR10M12x: 10-methyl-trans-dodec-2-enoyl-ACPNAD+ oxidoreductase (A-specific) | 10-methyl-trans-dodec-2-enoyl-ACP + H+ + NADH => 10-methyl-dodecanoyl-ACP + NAD+ | cytosol | 1.3.1.9 | ECP030230811_RS07780 | -
3OAS10M12: 10-methyl-dodecanoyl-ACPmalonyl-[acyl-carrier-protein] C-acyltransferase (decarboxylating) | 10-methyl-dodecanoyl-ACP + H+ + Malonyl-[acyl-carrier protein] => 12-methyl-3-oxo-tetra-decanoyl-ACP + acyl carrier protein + CO2 | cytosol | 2.3.1.41 | ECP030230811_RS06855 and ECP030230811_RS06835 | -
3OAR12M14: 12-methyl-3-oxo-tetra-decanoyl-ACPNADP+ oxidoreductase | 12-methyl-3-oxo-tetra-decanoyl-ACP + H+ + NADPH <=> 12-methyl-3-hydroxy-tetra-decanoyl-ACP + NADP+ | cytosol | 1.1.1.100 | ECP030230811_RS23640 or ECP030230811_RS06845 | -
3HAD12M14: 12-methyl-3-hydroxy-tetra-decanoyl-ACP hydro-lyase | 12-methyl-3-hydroxy-tetra-decanoyl-ACP => 12-methyl-trans-tetra-dec-2-enoyl-ACP + H2O | cytosol | 4.2.1.59 | - | -
EAR12M14x: 12-methyl-trans-tetra-dec-2-enoyl-ACPNAD+ oxidoreductase (A-specific) | 12-methyl-trans-tetra-dec-2-enoyl-ACP + H+ + NADH => 12-methyl-tetra-decanoyl-ACP + NAD+ | cytosol | 1.3.1.9 | ECP030230811_RS07780 | -
3OAS12M14: 12-methyl-tetra-decanoyl-ACPmalonyl-[acyl-carrier-protein] C-acyltransferase (decarboxylating) | 12-methyl-tetra-decanoyl-ACP + H+ + Malonyl-[acyl-carrier protein] => 14-methyl-3-oxo-hexa-decanoyl-ACP + acyl carrier protein + CO2 | cytosol | 2.3.1.41 | ECP030230811_RS06835 and ECP030230811_RS06855 | -
3OAR14M16: 14-methyl-3-oxo-hexa-decanoyl-ACPNADP+ oxidoreductase | 14-methyl-3-oxo-hexa-decanoyl-ACP + H+ + NADPH <=> 14-methyl-3-hydroxy-hexa-decanoyl-ACP + NADP+ | cytosol | 1.1.1.100 | ECP030230811_RS06845 or ECP030230811_RS23640 | -
3HAD14M16: 14-methyl-3-hydroxy-hexa-decanoyl-ACP hydro-lyase | 14-methyl-3-hydroxy-hexa-decanoyl-ACP => 14-methyl-trans-hexa-dec-2-enoyl-ACP + H2O | cytosol | 4.2.1.59 | - | -
EAR14M16x: 14-methyl-trans-hexa-dec-2-enoyl-ACPNAD+ oxidoreductase (A-specific) | 14-methyl-trans-hexa-dec-2-enoyl-ACP + H+ + NADH => 14-methyl-hexa-decanoyl-ACP + NAD+ | cytosol | 1.3.1.9 | ECP030230811_RS07780 | -
EAR10M11x: 10-methyl-trans-undec-2-enoyl-ACPNAD+ oxidoreductase (A-specific) | 10-methyl-trans-undec-2-enoyl-ACP + H+ + NADH => 10-methyl-undecanoyl-ACP + NAD+ | cytosol | 1.3.1.9 | ECP030230811_RS07780 | -
3OAS10M11: 10-methyl-undecanoyl-ACPmalonyl-[acyl-carrier-protein] C-acyltransferase (decarboxylating) | 10-methyl-undecanoyl-ACP + H+ + Malonyl-[acyl-carrier protein] => 12-methyl-3-oxo-tridecanoyl-ACP + acyl carrier protein + CO2 | cytosol | 2.3.1.41 | ECP030230811_RS06835 and ECP030230811_RS06855 | -
3OAR12M13: 12-methyl-3-oxo-tridecanoyl-ACPNADP+ oxidoreductase | 12-methyl-3-oxo-tridecanoyl-ACP + H+ + NADPH <=> 12-methyl-3-hydroxy-tridecanoyl-ACP + NADP+ | cytosol | 1.1.1.100 | ECP030230811_RS06845 or ECP030230811_RS23640 | -
EAR12M13x: 12-methyl-trans-tridec-2-enoyl-ACPNAD+ oxidoreductase (A-specific) | 12-methyl-trans-tridec-2-enoyl-ACP + H+ + NADH => 12-methyl-tridecanoyl-ACP + NAD+ | cytosol | 1.3.1.9 | ECP030230811_RS07780 | -
3OAS12M13: 12-methyl-tridecanoyl-ACPmalonyl-[acyl-carrier-protein] C-acyltransferase (decarboxylating) | 12-methyl-tridecanoyl-ACP + H+ + Malonyl-[acyl-carrier protein] => 14-methyl-3-oxo-pentadecanoyl-ACP + acyl carrier protein + CO2 | cytosol | 2.3.1.41 | ECP030230811_RS06855 and ECP030230811_RS06835 | -
3OAR14M15: 14-methyl-3-oxo-pentadecanoyl-ACPNADP+ oxidoreductase | 14-methyl-3-oxo-pentadecanoyl-ACP + H+ + NADPH <=> 14-methyl-3-hydroxy-pentadecanoyl-ACP + NADP+ | cytosol | 1.1.1.100 | ECP030230811_RS06845 or ECP030230811_RS23640 | -
EAR14M15x: 14-methyl-trans-pentadec-2-enoyl-ACPNAD+ oxidoreductase (A-specific) | 14-methyl-trans-pentadec-2-enoyl-ACP + H+ + NADH => 14-methyl-pentadecanoyl-ACP + NAD+ | cytosol | 1.3.1.9 | ECP030230811_RS07780 | -
EAR4M5x: 4-methyl-trans-pent-2-enoyl-ACPNAD+ oxidoreductase (A-specific) | 4-methyl-trans-pent-2-enoyl-ACP + H+ + NADH => 4-methyl-pentanoyl-ACP + NAD+ | cytosol | 1.3.1.9 | ECP030230811_RS07780 | -
3OAS4M5: 4-methyl-pentanoyl-ACPmalonyl-[acyl-carrier-protein] C-acyltransferase (decarboxylating) | 4-methyl-pentanoyl-ACP + H+ + Malonyl-[acyl-carrier protein] => 6-methyl-3-oxo-heptanoyl-ACP + acyl carrier protein + CO2 | cytosol | 2.3.1.41 | ECP030230811_RS06855 and ECP030230811_RS06835 | -
3OAR6M7: 6-methyl-3-oxo-heptanoyl-ACPNADP+ oxidoreductase | 6-methyl-3-oxo-heptanoyl-ACP + H+ + NADPH <=> 6-methyl-3-hydroxy-heptanoyl-ACP + NADP+ | cytosol | 1.1.1.100 | ECP030230811_RS23640 or ECP030230811_RS06845 | -
EAR6M7x: 6-methyl-trans-hept-2-enoyl-ACPNAD+ oxidoreductase (A-specific) | 6-methyl-trans-hept-2-enoyl-ACP + H+ + NADH => 6-methyl-heptanoyl-ACP + NAD+ | cytosol | 1.3.1.9 | ECP030230811_RS07780 | -
3OAS6M7: 6-methyl-heptanoyl-ACPmalonyl-[acyl-carrier-protein] C-acyltransferase (decarboxylating) | 6-methyl-heptanoyl-ACP + H+ + Malonyl-[acyl-carrier protein] => 8-methyl-3-oxo-nonanoyl-ACP + acyl carrier protein + CO2 | cytosol | 2.3.1.41 | ECP030230811_RS06835 and ECP030230811_RS06855 | -
3OAR8M9: 8-methyl-3-oxo-nonanoyl-ACPNADP+ oxidoreductase | 8-methyl-3-oxo-nonanoyl-ACP + H+ + NADPH <=> 8-methyl-3-hydroxy-nonanoyl-ACP + NADP+ | cytosol | 1.1.1.100 | ECP030230811_RS23640 or ECP030230811_RS06845 | -
EAR8M9x: 8-methyl-trans-non-2-enoyl-ACPNAD+ oxidoreductase (A-specific) | 8-methyl-trans-non-2-enoyl-ACP + H+ + NADH => 8-methyl-nonanoyl-ACP + NAD+ | cytosol | 1.3.1.9 | ECP030230811_RS07780 | -
3OAS8M9: 8-methyl-nonanoyl-ACPmalonyl-[acyl-carrier-protein] C-acyltransferase (decarboxylating) | 8-methyl-nonanoyl-ACP + H+ + Malonyl-[acyl-carrier protein] => 10-methyl-3-oxo-undecanoyl-ACP + acyl carrier protein + CO2 | cytosol | 2.3.1.41 | ECP030230811_RS06835 and ECP030230811_RS06855 | -
3OAR10M11: 10-methyl-3-oxo-undecanoyl-ACPNADP+ oxidoreductase | 10-methyl-3-oxo-undecanoyl-ACP + H+ + NADPH <=> 10-methyl-3-hydroxy-undecanoyl-ACP + NADP+ | cytosol | 1.1.1.100 | ECP030230811_RS06845 or ECP030230811_RS23640 | -
ECOAH12: 3-hydroxyacyl-CoA dehydratase (3-hydroxyisobutyryl-CoA) | 2-Methylprop-2-enoyl-CoA + H2O => (S)-3-Hydroxyisobutyryl-CoA | cytosol | 4.2.1.17 | ECP030230811_RS13450 or ECP030230811_RS18580 | -
ECOAH1R: 3-hydroxyacyl-CoA ((R)-3-hydroxybutanoyl-CoA) | (R)-3-hydroxybutanoyl-CoA(4-) <=> crotonoyl-CoA(4-) + H2O | cytosol | 4.2.1.55 | ECP030230811_RS23630 | -
ECOAH1: 3-hydroxyacyl-CoA dehydratase (3-hydroxybutanoyl-CoA) | (S)-3-hydroxybutanoyl-CoA(4-) <=> crotonoyl-CoA(4-) + H2O | cytosol | 4.2.1.17 | ECP030230811_RS18580 or ECP030230811_RS13450 | -
ECOAH9: 2-Methylprop-2-enoyl-CoA (2-Methylbut-2-enoyl-CoA) | 2-methylcrotonoyl-CoA(4-) + H2O <=> (2S,3S)-3-hydroxy-2-methylbutanoyl-CoA(4-) | cytosol | 4.2.1.17 | ECP030230811_RS18580 or ECP030230811_RS13450 | -
HACD9: 3-hydroxyacyl-CoA dehydrogenase (2-Methylacetoacetyl-CoA) | (2S,3S)-3-hydroxy-2-methylbutanoyl-CoA(4-) + NAD+ <=> 2-methylacetoacetyl-CoA(4-) + H+ + NADH | cytosol | 1.1.1.35 | (ECP030230811_RS18580 or ECP030230811_RS13450) and unknown gene | -
FACOAL140i: Fatty-Acid- Coenzyme A Ligase (Tetradecanoate) | ATP + CoA + tetradecanoate (n-C14:0) => AMP + Diphosphate + Tetradecanoyl-CoA (n-C14:0CoA) | cytosol | 6.2.1.3 | ECP030230811_RS10335 | -
FACOAL160i: C160 Fatty Acid Activation | ATP + CoA + Hexadecanoate (n-C16:0) => AMP + Palmitoyl-CoA (n-C16:0CoA) + Diphosphate | cytosol | 6.2.1.3 | ECP030230811_RS10335 | -
FACOAL161: Fatty-Acid- Coenzyme A Ligase (Hexadecenoate) | ATP + CoA + Hexadecenoate (n-C16:1) <=> AMP + Hexadecenoyl-CoA (n-C16:1CoA) + Diphosphate | cytosol | - | ECP030230811_RS10335 | -
FACOAL180i: C180 Fatty Acid Activation | ATP + CoA + octadecanoate (n-C18:0) => AMP + Diphosphate + Stearoyl-CoA (n-C18:0CoA) | cytosol | 6.2.1.3 | ECP030230811_RS10335 | -
FACOAL181i: C181 Fatty Acid Activation | ATP + CoA + octadecenoate (n-C18:1) => AMP + Octadecenoyl-CoA (n-C18:1CoA) + Diphosphate | cytosol | 6.2.1.3 | ECP030230811_RS10335 | -
FACOALAI15: fatty-acid--CoA ligase (ANTEISO15) | ATP + CoA + Fatty acid (Anteiso-C15:0) <=> fa4coa,Anteiso-C15:0 CoA Anteisopentadecanoyl-CoA + AMP + Diphosphate | cytosol | 6.2.1.3 | ECP030230811_RS10335 | -
FACOALAI17: fatty-acid--CoA ligase (ANTEISO17) | ATP + CoA + Fatty acid (Anteiso-C17:0) <=> fa12coa,Anteiso-C17:0 CoA Anteisoheptadecanoyl-CoA + AMP + Diphosphate | cytosol | 6.2.1.3 | ECP030230811_RS10335 | -
FACOALI14: fatty-acid--CoA ligase (ISO14) | ATP + CoA + Fatty acid (Iso-C14:0) <=> AMP + fa1coa,Iso-C14:0 CoA Isotetradecanoyl-CoA + Diphosphate | cytosol | 6.2.1.3 | ECP030230811_RS10335 | -
FACOALI15: fatty-acid--CoA ligase (ISO15) | ATP + CoA + Fatty acid (Iso-C15:0) <=> AMP + fa3coa,Iso-C15:0 CoA Isopentadecanoyl-CoA + Diphosphate | cytosol | 6.2.1.3 | ECP030230811_RS10335 | -
FACOALI16: fatty-acid--CoA ligase (ISO16) | ATP + CoA + Fatty acid (iso-C16:0) <=> AMP + fa6coa,Iso-C16:0 CoA Isohexadecanoyl-CoA + Diphosphate | cytosol | 6.2.1.3 | ECP030230811_RS10335 | -
FACOALI17: fatty-acid--CoA ligase (ISO17) | ATP + CoA + Fatty acid (Iso-C17:0) <=> AMP + fa11coa, Iso-C17:0 CoA Isoheptadecanoyl-CoA + Diphosphate | cytosol | 6.2.1.3 | ECP030230811_RS10335 | -
HACD1: 3-hydroxyacyl-CoA dehydrogenase (acetoacetyl-CoA) | Acetoacetyl-CoA + H+ + NADH <=> (S)-3-hydroxybutanoyl-CoA(4-) + NAD+ | cytosol | 1.1.1.35 | unknown gene and (ECP030230811_RS18580 or ECP030230811_RS13450) | -
HACD2: 3-hydroxyacyl-CoA dehydrogenase (3-oxohexanoyl-CoA) | 3-Oxohexanoyl-CoA + H+ + NADH <=> (S)-3-Hydroxyhexanoyl-CoA + NAD+ | cytosol | 1.1.1.35 | unknown gene and (ECP030230811_RS18580 or ECP030230811_RS13450) | -
HACD3: 3-hydroxyacyl-CoA dehydrogenase (3-oxooctanoyl-CoA) | 3-Oxooctanoyl-CoA + H+ + NADH <=> (S)-3-Hydroxyoctanoyl-CoA + NAD+ | cytosol | 1.1.1.35 | unknown gene and (ECP030230811_RS13450 or ECP030230811_RS18580) | -
ECOAH3: 3-hydroxyacyl-CoA dehydratase (3-hydroxyoctanoyl-CoA) | (S)-3-Hydroxyoctanoyl-CoA <=> H2O + trans-Oct-2-enoyl-CoA | cytosol | 4.2.1.17 | ECP030230811_RS13450 or ECP030230811_RS18580 | -
HACD4: 3-hydroxyacyl-CoA dehydrogenase (3-oxodecanoyl-CoA) | 3-Oxodecanoyl-CoA + H+ + NADH <=> (S)-3-Hydroxydecanoyl-CoA + NAD+ | cytosol | 1.1.1.35 | unknown gene and (ECP030230811_RS18580 or ECP030230811_RS13450) | -
ECOAH4: 3-hydroxyacyl-CoA dehydratase (3-hydroxydecanoyl-CoA) | (S)-3-Hydroxydecanoyl-CoA <=> trans-Dec-2-enoyl-CoA + H2O | cytosol | 4.2.1.17 | ECP030230811_RS13450 or ECP030230811_RS18580 | -
HACD5: 3-hydroxyacyl-CoA dehydrogenase (3-oxododecanoyl-CoA) | 3-Oxododecanoyl-CoA + H+ + NADH <=> (S)-3-Hydroxydodecanoyl-CoA + NAD+ | cytosol | 1.1.1.35 | (ECP030230811_RS18580 or ECP030230811_RS13450) and unknown gene | -
ECOAH5: 3-hydroxyacyl-CoA dehydratase (3-hydroxydodecanoyl-CoA) | (S)-3-Hydroxydodecanoyl-CoA <=> trans-Dodec-2-enoyl-CoA + H2O | cytosol | 4.2.1.17 | ECP030230811_RS18580 or ECP030230811_RS13450 | -
HACD6: 3-hydroxyacyl-CoA dehydrogenase (3-oxotetradecanoyl-CoA) | 3-Oxotetradecanoyl-CoA + H+ + NADH <=> (S)-3-Hydroxytetradecanoyl-CoA + NAD+ | cytosol | 1.1.1.35 | unknown gene and (ECP030230811_RS18580 or ECP030230811_RS13450) | -
ECOAH6: 3-hydroxyacyl-CoA dehydratase (3-hydroxytetradecanoyl-CoA) | (S)-3-Hydroxytetradecanoyl-CoA <=> H2O + trans-Tetradec-2-enoyl-CoA | cytosol | 4.2.1.17 | ECP030230811_RS13450 or ECP030230811_RS18580 | -
HACD7: 3-hydroxyacyl-CoA dehydrogenase (3-oxohexadecanoyl-CoA) | 3-oxopalmitoyl-CoA(4-) + H+ + NADH <=> (S)-3-Hydroxyhexadecanoyl-CoA + NAD+ | cytosol | 1.1.1.35 | (ECP030230811_RS18580 or ECP030230811_RS13450) and unknown gene | -
ECOAH7: 3-hydroxyacyl-CoA dehydratase (3-hydroxyhexadecanoyl-CoA) | (S)-3-Hydroxyhexadecanoyl-CoA <=> H2O + trans-Hexadec-2-enoyl-CoA | cytosol | 4.2.1.17 | ECP030230811_RS13450 or ECP030230811_RS18580 | -
HADPCOADH3: 3-hydroxyadipyl-CoA dehydrogenase (NADH) | (3S)-3-Hydroxyadipyl-CoA + NAD+ => H+ + NADH + 3-Oxoadipyl-CoA | cytosol | 1.1.1.35 | (ECP030230811_RS18580 or ECP030230811_RS13450) and unknown gene | -
KAS14: beta-ketoacyl-ACP synthase | Acetyl-ACP + H+ + Malonyl-[acyl-carrier protein] => acyl carrier protein + Acetoacetyl-ACP + CO2 | cytosol | 2.3.1.41 | (ECP030230811_RS06835 and ECP030230811_RS06855) or ECP030230811_RS13365 | -
3OAR40: 3-oxoacyl-[acyl-carrier-protein] reductase (n-C4:0) | Acetoacetyl-ACP + H+ + NADPH <=> (3R)-3-Hydroxyacyl-[acyl-carrier protein] + NADP+ | cytosol | 1.1.1.100 | ECP030230811_RS06845 or ECP030230811_RS23640 | -
3HAD40: 3-hydroxyacyl-[acyl-carrier-protein] dehydratase (n-C4:0) | (3R)-3-Hydroxyacyl-[acyl-carrier protein] => But-2-enoyl-[acyl-carrier protein] + H2O | cytosol | 4.2.1.59 | - | -
EAR40x: enoyl-[acyl-carrier-protein] reductase (NADH) (n-C4:0) | But-2-enoyl-[acyl-carrier protein] + H+ + NADH => Butyryl-ACP (n-C4:0ACP) + NAD+ | cytosol | 1.3.1.9 | ECP030230811_RS07780 | -
3OAS60: 3-oxoacyl-[acyl-carrier-protein] synthase (n-C6:0) | Butyryl-ACP (n-C4:0ACP) + H+ + Malonyl-[acyl-carrier protein] => 3-Oxohexanoyl-[acyl-carrier protein] + acyl carrier protein + CO2 | cytosol | 2.3.1.41 | (ECP030230811_RS06835 and ECP030230811_RS06855) or ECP030230811_RS13365 | -
3OAR60: 3-oxoacyl-[acyl-carrier-protein] reductase (n-C6:0) | 3-Oxohexanoyl-[acyl-carrier protein] + H+ + NADPH <=> (R)-3-Hydroxyhexanoyl-[acyl-carrier protein] + NADP+ | cytosol | 1.1.1.100 | ECP030230811_RS06845 or ECP030230811_RS23640 | -
3HAD60: 3-hydroxyacyl-[acyl-carrier-protein] dehydratase (n-C6:0) | (R)-3-Hydroxyhexanoyl-[acyl-carrier protein] => H2O + trans-Hex-2-enoyl-[acyl-carrier protein] | cytosol | 4.2.1.59 | - | -
EAR60x: enoyl-[acyl-carrier-protein] reductase (NADH) (n-C6:0) | H+ + NADH + trans-Hex-2-enoyl-[acyl-carrier protein] => Hexanoyl-ACP (n-C6:0ACP) + NAD+ | cytosol | 1.3.1.9 | ECP030230811_RS07780 | -
3OAS80: 3-oxoacyl-[acyl-carrier-protein] synthase (n-C8:0) | H+ + Hexanoyl-ACP (n-C6:0ACP) + Malonyl-[acyl-carrier protein] => 3-Oxooctanoyl-[acyl-carrier protein] + acyl carrier protein + CO2 | cytosol | 2.3.1.41 | (ECP030230811_RS06835 and ECP030230811_RS06855) or ECP030230811_RS13365 | -
3OAR80: 3-oxoacyl-[acyl-carrier-protein] reductase (n-C8:0) | 3-Oxooctanoyl-[acyl-carrier protein] + H+ + NADPH <=> (R)-3-Hydroxyoctanoyl-[acyl-carrier protein] + NADP+ | cytosol | 1.1.1.100 | ECP030230811_RS06845 or ECP030230811_RS23640 | -
3HAD80: 3-hydroxyacyl-[acyl-carrier-protein] dehydratase (n-C8:0) | (R)-3-Hydroxyoctanoyl-[acyl-carrier protein] => H2O + trans-Oct-2-enoyl-[acyl-carrier protein] | cytosol | 4.2.1.59 | - | -
EAR80x: enoyl-[acyl-carrier-protein] reductase (NADH) (n-C8:0) | H+ + NADH + trans-Oct-2-enoyl-[acyl-carrier protein] => NAD+ + Octanoyl-ACP (n-C8:0ACP) | cytosol | 1.3.1.9 | ECP030230811_RS07780 | -
3OAS100: 3-oxoacyl-[acyl-carrier-protein] synthase (n-C10:0) | H+ + Malonyl-[acyl-carrier protein] + Octanoyl-ACP (n-C8:0ACP) => 3-Oxodecanoyl-[acyl-carrier protein] + acyl carrier protein + CO2 | cytosol | 2.3.1.41 | (ECP030230811_RS06855 and ECP030230811_RS06835) or ECP030230811_RS13365 | -
3OAR100: 3-oxoacyl-[acyl-carrier-protein] reductase (n-C10:0) | 3-Oxodecanoyl-[acyl-carrier protein] + H+ + NADPH <=> (R)-3-Hydroxydecanoyl-[acyl-carrier protein] + NADP+ | cytosol | 1.1.1.100 | ECP030230811_RS06845 or ECP030230811_RS23640 | -
3HAD100: 3-hydroxyacyl-[acyl-carrier-protein] dehydratase (n-C10:0) | (R)-3-Hydroxydecanoyl-[acyl-carrier protein] => H2O + trans-Dec-2-enoyl-[acyl-carrier protein] | cytosol | 4.2.1.59 | - | -
EAR100x: enoyl-[acyl-carrier-protein] reductase (NADH) (n-C10:0) | H+ + NADH + trans-Dec-2-enoyl-[acyl-carrier protein] => Decanoyl-ACP (n-C10:0ACP) + NAD+ | cytosol | 1.3.1.9 | ECP030230811_RS07780 | -
3OAS120: 3-oxoacyl-[acyl-carrier-protein] synthase (n-C12:0) | Decanoyl-ACP (n-C10:0ACP) + H+ + Malonyl-[acyl-carrier protein] => 3-Oxododecanoyl-[acyl-carrier protein] + acyl carrier protein + CO2 | cytosol | 2.3.1.41 | (ECP030230811_RS06835 and ECP030230811_RS06855) or ECP030230811_RS13365 | -
3OAR120: 3-oxoacyl-[acyl-carrier-protein] reductase (n-C12:0) | 3-Oxododecanoyl-[acyl-carrier protein] + H+ + NADPH <=> (R)-3-Hydroxydodecanoyl-[acyl-carrier protein] + NADP+ | cytosol | 1.1.1.100 | ECP030230811_RS23640 or ECP030230811_RS06845 | -
3HAD120: 3-hydroxyacyl-[acyl-carrier-protein] dehydratase (n-C12:0) | (R)-3-Hydroxydodecanoyl-[acyl-carrier protein] => H2O + trans-Dodec-2-enoyl-[acyl-carrier protein] | cytosol | 4.2.1.59 | - | -
EAR120x: enoyl-[acyl-carrier-protein] reductase (NADH) (n-C12:0) | H+ + NADH + trans-Dodec-2-enoyl-[acyl-carrier protein] => Dodecanoyl-ACP (n-C12:0ACP) + NAD+ | cytosol | 1.3.1.9 | ECP030230811_RS07780 | -
3OAS140: 3-oxoacyl-[acyl-carrier-protein] synthase (n-C14:0) | Dodecanoyl-ACP (n-C12:0ACP) + H+ + Malonyl-[acyl-carrier protein] => 3-Oxotetradecanoyl-[acyl-carrier protein] + acyl carrier protein + CO2 | cytosol | 2.3.1.41 | (ECP030230811_RS06835 and ECP030230811_RS06855) or ECP030230811_RS13365 | -
3OAR140: 3-oxoacyl-[acyl-carrier-protein] reductase (n-C14:0) | 3-Oxotetradecanoyl-[acyl-carrier protein] + H+ + NADPH <=> (R)-3-Hydroxytetradecanoyl-[acyl-carrier protein] + NADP+ | cytosol | 1.1.1.100 | ECP030230811_RS06845 or ECP030230811_RS23640 | -
3HAD140: 3-hydroxyacyl-[acyl-carrier-protein] dehydratase (n-C14:0) | (R)-3-Hydroxytetradecanoyl-[acyl-carrier protein] => H2O + trans-Tetradec-2-enoyl-[acyl-carrier protein] | cytosol | 4.2.1.59 | - | -
EAR140x: enoyl-[acyl-carrier-protein] reductase (NADH) (n-C14:0) | H+ + NADH + trans-Tetradec-2-enoyl-[acyl-carrier protein] => Myristoyl-ACP (n-C14:0ACP) + NAD+ | cytosol | 1.3.1.9 | ECP030230811_RS07780 | -
3OAS160: 3-oxoacyl-[acyl-carrier-protein] synthase (n-C16:0) | H+ + Malonyl-[acyl-carrier protein] + Myristoyl-ACP (n-C14:0ACP) => 3-Oxohexadecanoyl-[acyl-carrier protein] + acyl carrier protein + CO2 | cytosol | 2.3.1.41 | (ECP030230811_RS06855 and ECP030230811_RS06835) or ECP030230811_RS13365 | -
3OAR160: 3-oxoacyl-[acyl-carrier-protein] reductase (n-C16:0) | 3-Oxohexadecanoyl-[acyl-carrier protein] + H+ + NADPH <=> R-3-hydroxypalmitoyl-[acyl-carrier protein] + NADP+ | cytosol | 1.1.1.100 | ECP030230811_RS23640 or ECP030230811_RS06845 | -
3HAD160: 3-hydroxyacyl-[acyl-carrier-protein] dehydratase (n-C16:0) | R-3-hydroxypalmitoyl-[acyl-carrier protein] => H2O + trans-Hexadec-2-enoyl-[acyl-carrier protein] | cytosol | 4.2.1.59 | - | -
EAR160x: enoyl-[acyl-carrier-protein] reductase (NADH) (n-C16:0) | H+ + NADH + trans-Hexadec-2-enoyl-[acyl-carrier protein] => NAD+ + Palmitoyl-ACP (n-C16:0ACP) | cytosol | 1.3.1.9 | ECP030230811_RS07780 | -
3OAS180: 3-oxoacyl-[acyl-carrier-protein] synthase (n-C18:0) | H+ + Malonyl-[acyl-carrier protein] + Palmitoyl-ACP (n-C16:0ACP) => 3-Oxooctadecanoyl-[acyl-carrier protein] + acyl carrier protein + CO2 | cytosol | 2.3.1.41 | ECP030230811_RS06855 and ECP030230811_RS06835 | -
3OAR180: 3-oxoacyl-[acyl-carrier-protein] reductase (n-C18:0) | 3-Oxooctadecanoyl-[acyl-carrier protein] + H+ + NADPH <=> (R)-3-Hydroxyoctadecanoyl-[acyl-carrier protein] + NADP+ | cytosol | 1.1.1.100 | ECP030230811_RS06845 or ECP030230811_RS23640 | -
3HAD180: 3-hydroxyacyl-[acyl-carrier-protein] dehydratase (n-C18:0) | (R)-3-Hydroxyoctadecanoyl-[acyl-carrier protein] => H2O + trans-octadec-2-enoyl-[acyl-carrier protein] | cytosol | 4.2.1.59 | - | -
EAR180x: enoyl-[acyl-carrier-protein] reductase (NADH) (n-C18:0) | H+ + NADH + trans-octadec-2-enoyl-[acyl-carrier protein] => NAD+ + Octadecanoyl-ACP (n-C18:0ACP) | cytosol | 1.3.1.9 | ECP030230811_RS07780 | -